One subsystem of AGORA2 Streptococcus pneumoniae R6, a genome-scale metabolic model of Streptococcus pneumoniae R6, version 2.01: 11 reactions and 9 genes.

- ATP + Nicotinamide adenine dinucleotide -> ADP + proton + Nicotinamide adenine dinucleotide phosphate in the cytosol. NAD Kinase (EC 2.7.1.23), encoded by spr1005. Rhea 18632; KEGG R00104; MetaNetX MNXR101882.
- dTTP + Nicotinamide adenine dinucleotide -> dTDP + proton + Nicotinamide adenine dinucleotide phosphate in the cytosol. NAD kinase (dTTP) (EC 2.7.1.23), encoded by spr1005. MetaNetX MNXR94325.
- 2 proton + 5-Phospho-alpha-D-ribose 1-diphosphate + quinolinate(2-) -> Carbon dioxide + Nicotinate D-ribonucleotide + Diphosphate in the cytosol. Nicotinate-Nucleotide Diphosphorylase (Carboxylating) (EC 2.4.2.19), encoded by 171101.6.1975.peg. Rhea 12736; KEGG R03348; MetaNetX MNXR101980.
- ATP + proton + Nicotinate D-ribonucleotide -> Deamino-NAD+ + Diphosphate in the cytosol. Nicotinate-Nucleotide Adenylyltransferase (EC 2.7.7.1, 2.7.7.18), encoded by 171101.6.1719_4.peg. Rhea 22863; KEGG R03005; MetaNetX MNXR101978.
- ATP + Deamino-NAD+ + Ammonium -> AMP + proton + Nicotinamide adenine dinucleotide + Diphosphate in the cytosol. NAD synthase (nh3) (EC 6.3.1.5, 6.3.5.1), encoded by 171101.6.1385.peg. Rhea 21191; KEGG R00189; MetaNetX MNXR101897.
- 5,6-Dimethylbenzimidazole + Nicotinate D-ribonucleotide -> N1-(5-Phospho-alpha-D-ribosyl)-5,6-dimethylbenzimidazole + proton + Nicotinate in the cytosol. Nicotinate-nucleotide dimethylbenzimidazole phosphoribosyltransferase (EC 2.4.2.21), no gene assigned. MetaNetX MNXR3837.
- proton + Nicotinate + 5-Phospho-alpha-D-ribose 1-diphosphate -> Nicotinate D-ribonucleotide + Diphosphate in the cytosol. NAPRTase (EC 2.4.2.11), encoded by spr1277. MetaNetX MNXR101910.
- proton + Nicotinate + alpha-D-Ribose 1-phosphate <-> Nicotinate D-ribonucleoside + hydrogenphosphate in the cytosol. nucleotide phosphatase (EC 2.4.2.1), encoded by spr0734 or spr0738. MetaNetX MNXR3856.
- Hydrogen peroxide + proton + Nicotinamide adenine dinucleotide - reduced -> 2 Water + Nicotinamide adenine dinucleotide in the cytosol. NADH peroxidase, encoded by spr1323.
- hydrogenphosphate + N-Ribosylnicotinamide <-> proton + Nicotinamide + alpha-D-Ribose 1-phosphate in the cytosol. Purine-Nucleoside Phosphorylase (EC 2.4.2.-, 2.4.2.1), encoded by (spr0734 or spr0738) or spr0734. KEGG R02294; MetaNetX MNXR103048.
- Water + Nicotinamide -> Nicotinate + Ammonium in the cytosol. nicotinamidase (EC 3.5.1.19), encoded by spr1438. MetaNetX MNXR83458.

Genes: spr1005, 171101.6.1385.peg, spr1277, spr1438, 171101.6.1719_4.peg, 171101.6.1975.peg, spr0734, spr0738, spr1323

Subsystem: NAD metabolism